Gut microbiome atlas model msp_0350: Selenocompound metabolism
Organism: Fournierella massiliensis (metagenomic species pangenome msp_0350)
4 reactions.
The model file names no subsystems; reactions are grouped by the subsystem or pathway that their identifiers have in BiGG, VMH, KEGG or MetaCyc, so a group may be only a fragment of its pathway.

- H2O + Selenomethionine <=> NH3 + 2-Oxobutyrate + Methaneselenol in the cytosol. Selenomethionine methanethiol-lyase (deaminating) (EC 4.4.1.11), no gene assigned.
- H2O + Selenocystathionine => NH3 + Pyruvate + Selenohomocysteine in the cytosol. Selenocystathionine L-homocysteine-lyase (deaminating) (EC 4.4.1.8), no gene assigned.
- 3 NADPH + 3 H+ + Selenite => 3 H2O + 3 NADP + Selenide in the cytosol. Hydrogen selenide:NADP+ oxidoreductase (EC 1.8.1.-), no gene assigned.
- H2O + ATP + Selenide <=> Phosphate + AMP + 2 H+ + Selenophosphate in the cytosol. ATP:selenide, water phosphotransferase (EC 2.7.9.3), no gene assigned.